One subsystem of AGORA2 Streptococcus agalactiae GB00900, a genome-scale metabolic model of Streptococcus agalactiae GB00900, version 2.01: 174 reactions and 5 genes.

1. 1-hydroxy S-ibuprofen beta-glucuronidase
   1-hydroxy S-ibuprofen-glucuronide + H2O -> 1-hydroxy S-ibuprofen + D-glucuronate + H+  (cytosol)
   Genes: 1154943.3.161_56.peg

2. 1-OH-midazolam-glucuronide beta-glucuronidase
   1-OH-midazolam-glucuronide + H2O -> 1-OH-midazolam + D-glucuronate  (cytosol)
   Genes: 1154943.3.161_56.peg

3. 2-hydroxy-atorvastatin-acyl-glucuronide beta-glucuronidase
   2-hydroxy-atorvastatin-acyl-glucuronide + H2O -> 2-hydroxy-atorvastatin-acid / ortho-hydroxy-atorvastatin acid + D-glucuronate + H+  (cytosol)
   Genes: 1154943.3.161_56.peg

4. 2-hydroxy-atorvastatin-lactone-glucuronide beta-glucuronidase
   2-hydroxy-atorvastatin-lactone-glucuronide + H2O -> 2-hydroxy-atorvastatin-lactone / ortho-hydroxy-atorvastatin lactone + D-glucuronate  (cytosol)
   Genes: 1154943.3.161_56.peg

5. 2-hydroxy-S-ibuprofen beta-glucuronidase
   2-hydroxy S-ibuprofen-glucuronide + H2O -> 2-hydroxy-S-ibuprofen + D-glucuronate + H+  (cytosol)
   Genes: 1154943.3.161_56.peg

6. 2-Hydroxy Carbamazepine Glucuronide beta-glucuronidase
   2-Hydroxy Carbamazepine Glucuronide + H2O -> 2-Hydroxycarbamazepine + D-glucuronate  (cytosol)
   Genes: 1154943.3.161_56.peg

7. 2-Hydroxymetronidazole Glucuronide beta-glucuronidase
   2-Hydroxymetronidazole Glucuronide + H2O -> 2-Hydroxymetronidazole + D-glucuronate  (cytosol)
   Genes: 1154943.3.161_56.peg

8. 3-hydroxy S-ibuprofen beta-glucuronidase
   3-hydroxy S-ibuprofen-glucuronide + H2O -> 3-hydroxy S-ibuprofen + D-glucuronate + H+  (cytosol)
   Genes: 1154943.3.161_56.peg

9. 3-Hydroxy Carbamazepine Glucuronide beta-glucuronidase
   3-Hydroxy Carbamazepine Glucuronide + H2O -> 3-Hydroxycarbamazepine + D-glucuronate  (cytosol)
   Genes: 1154943.3.161_56.peg

10. 3-Hydroxydesloratadine Glucuronide beta-glucuronidase
   3-Hydroxydesloratadine Glucuronide + H2O -> 3-Hydroxydesloratadine + D-glucuronate  (cytosol)
   Genes: 1154943.3.161_56.peg

11. 3-Hydroxy N-Desethylamiodarone Glucuronide (3-Hydroxy_MDEA_Glc) (M15) beta-glucuronidase
   3-Hydroxy N-Desethylamiodarone Glucuronide (3-Hydroxy_MDEA_Glc) (M15) + H2O -> 3-Hydroxy N-Desethylamiodarone (3-Hydroxy_MDEA) (M8) + D-glucuronate  (cytosol)
   Genes: 1154943.3.161_56.peg

12. 3-Hydroxymorphinan O-Glucuronide beta-glucuronidase
   3-Hydroxymorphinan O-Glucuronide + H2O -> 3-Hydroxymorphinan + D-glucuronate  (cytosol)
   Genes: 1154943.3.161_56.peg

13. 4-Dehydroxytempol 1-O-Glucuronide beta-glucuronidase
   4-Dehydroxytempol 1-O-Glucuronide + H2O -> 4-Dehydroxytempol + D-glucuronate + H+  (cytosol)
   Genes: 1154943.3.161_56.peg

14. 4-OH-midazolam-glucuronide beta-glucuronidase
   4-OH-midazolam-glucuronide + H2O -> 4-OH-midazolam + D-glucuronate  (cytosol)
   Genes: 1154943.3.161_56.peg

15. 4-Hydroxydiclofenac Glucuronide beta-glucuronidase
   4-Hydroxydiclofenac Glucuronide + H2O -> 4-Hydroxydiclofenac + D-glucuronate + H+  (cytosol)
   Genes: 1154943.3.161_56.peg

16. 4-Hydroxybenzyl Ketoprofen Glucuronide beta-glucuronidase
   4-Hydroxybenzyl Ketoprofen Glucuronide + H2O -> 4-Hydroxybenzyl Ketoprofen + D-glucuronate + H+  (cytosol)
   Genes: 1154943.3.161_56.peg

17. 4-Hydroxy Levamisole Glucuronide beta-glucuronidase
   4-Hydroxy Levamisole Glucuronide + H2O -> 4-Hydroxy Levamisole (M1) + D-glucuronate  (cytosol)
   Genes: 1154943.3.161_56.peg

18. 4-Hydroxymethamphetamine Glucuronide beta-glucuronidase
   4-Hydroxymethamphetamine Glucuronide + H2O -> 4-Hydroxymethamphetamine + D-glucuronate + H+  (cytosol)
   Genes: 1154943.3.161_56.peg

19. 4-Hydroxypropranolol Glucuronide beta-glucuronidase
   4-Hydroxypropranolol Glucuronide + H2O -> 4-Hydroxypropanolol + D-glucuronate  (cytosol)
   Genes: 1154943.3.161_56.peg

20. 4-Hydroxy Triazolam Glucuronide beta-glucuronidase
   4-Hydroxy Triazolam Glucuronide + H2O -> 4-Hydroxytriazolam + D-glucuronate  (cytosol)
   Genes: 1154943.3.161_56.peg

21. 4-Hydroxyvoriconazole Glucuronide beta-glucuronidase
   4-Hydroxyvoriconazole Glucuronide + H2O -> 4-Hydroxyvoriconazole + D-glucuronate + H+  (cytosol)
   Genes: 1154943.3.161_56.peg

22. 5-hydroxy-fluvastatin-glucuronide beta-glucuronidase
   5-hydroxy-fluvastatin-glucuronide + H2O -> 5-hydroxy-fluvastatin + D-glucuronate  (cytosol)
   Genes: 1154943.3.161_56.peg

23. 5-Hydroxy-Sulfapyridine-O-Glucuronide beta-glucuronidase
   5-Hydroxy-Sulfapyridine-O-Glucuronide + H2O -> 5-Hydroxy-Sulfapyridine + D-glucuronate + H+  (cytosol)
   Genes: 1154943.3.161_56.peg

24. 6-beta-OH-gliclazide-glucuronide beta-glucuronidase
   6-beta-OH-gliclazide-glucuronide + H2O -> 6-beta-OH-gliclazide + D-glucuronate  (cytosol)
   Genes: 1154943.3.161_56.peg

25. 6-hydroxy-fluvastatin-glucuronide beta-glucuronidase
   6-hydroxy-fluvastatin-glucuronide + H2O -> 6-hydroxy-fluvastatin + D-glucuronate  (cytosol)
   Genes: 1154943.3.161_56.peg

26. 7-beta-OH-gliclazide beta-glucuronidase
   7-beta-OH-gliclazide-glucuronide + H2O -> 7-beta-OH-gliclazide + D-glucuronate  (cytosol)
   Genes: 1154943.3.161_56.peg

27. 7-hydroxy-Efavirenz Glucuronide beta-glucuronidase
   7-hydroxy-Efavirenz Glucuronide + H2O -> 7-hydroxy-Efavirenz + D-glucuronate + H+  (cytosol)
   Genes: 1154943.3.161_56.peg

28. 8 14-Dihydroxyefavirenz Glucuronide beta-glucuronidase
   8,14-Dihydroxyefavirenz Glucuronide + H2O -> 8,14-Dihydroxyefavirenz + D-glucuronate + H+  (cytosol)
   Genes: 1154943.3.161_56.peg

29. 8-hydroxy-Efavirenz Glucuronide beta-glucuronidase
   8-hydroxy-Efavirenz Glucuronide + H2O -> 8-hydroxy-Efavirenz + D-glucuronate + H+  (cytosol)
   Genes: 1154943.3.161_56.peg

30. Acetaminophen glucuronide beta-glucuronidase
   Acetaminophen glucuronide + H2O -> acetaminophen/ paracetamol + D-glucuronate  (cytosol)
   Genes: 1154943.3.161_56.peg

31. Acetaminophen Glucuronide beta-glucuronidase
   Acetaminophen Glucuronide + H2O -> acetaminophen/ paracetamol + D-glucuronate  (cytosol)
   Genes: 1154943.3.161_56.peg

32. Acetyl 4-Aminobenzoylglycine Glucuronide beta-glucuronidase
   Acetyl 4-Aminobenzoylglycine Glucuronide + H2O -> Acetyl 4-Aminobenzoylglycine + D-glucuronate  (cytosol)
   Genes: 1154943.3.161_56.peg

33. 4-Hydroxyalprazolam Glucuronide beta-glucuronidase
   4-Hydroxyalprazolam Glucuronide + H2O -> 4-Hydroxyalprazolam + D-glucuronate  (cytosol)
   Genes: 1154943.3.161_56.peg

34. Alpha-Hydroxyalprazolam Glucuronide beta-glucuronidase
   Alpha-Hydroxyalprazolam Glucuronide + H2O -> Alpha-Hydroxyalprazolam + D-glucuronate  (cytosol)
   Genes: 1154943.3.161_56.peg

35. Desmethylalfentanil Glucuronide (AM14 Glucuronide) beta-glucuronidase
   Desmethylalfentanil Glucuronide (AM14 Glucuronide) + H2O -> Desmethylalfentanil (AM14) + D-glucuronate + H+  (cytosol)
   Genes: 1154943.3.161_56.peg

36. AM1c-glucuronide (cyclosporine) beta-glucuronidase
   AM1c-glucuronide (cyclosporine) + H2O -> AM1c (cyclosporine) + D-glucuronate  (cytosol)
   Genes: 1154943.3.161_56.peg

37. N-(4-Hydroxyphenyl)Propanamide Glucuronide (AM5 Glucuronide) beta-glucuronidase
   N-(4-Hydroxyphenyl)Propanamide Glucuronide (AM5 Glucuronide) + H2O -> N-(4-Hydroxyphenyl)Propanamide (AM5) + D-glucuronate + H+  (cytosol)
   Genes: 1154943.3.161_56.peg

38. Desmethylnoralfentanil Glucuronide (AM6 Glucuronide) beta-glucuronidase
   Desmethylnoralfentanil Glucuronide (AM6 Glucuronide) + H2O -> Desmethylnoralfentanil (AM6) + D-glucuronate + H+  (cytosol)
   Genes: 1154943.3.161_56.peg

39. Carboxylamiodarone Glucuronide (M19) beta-glucuronidase
   Carboxylamiodarone Glucuronide (M19) + H2O -> Carboxylamiodarone (M12) + D-glucuronate + H+  (cytosol)
   Genes: 1154943.3.161_56.peg

40. Amiodarone Glucuronide (M16) beta-glucuronidase
   Amiodarone Glucuronide (M16) + H2O -> Amiodarone + D-glucuronate + H+  (cytosol)
   Genes: 1154943.3.161_56.peg

41. Amantadine M6 Glucuronide beta-glucuronidase
   Amantadine M6 Glucuronide + H2O -> Oxidation Product Of M3 M6 + D-glucuronate  (cytosol)
   Genes: 1154943.3.161_56.peg

42. 4-Aminobenzoylglycine Glucuronide beta-glucuronidase
   4-Aminobenzoylglycine Glucuronide + H2O -> 4-Aminobenzoylglycine + D-glucuronate  (cytosol)
   Genes: 1154943.3.161_56.peg

43. atorvastatin-acyl-glucuronide / G2 beta-glucuronidase
   atorvastatin-acyl-glucuronide / G2 -> atorvastatin-lactone + D-glucuronate  (cytosol)
   Genes: 1154943.3.161_56.peg

44. atorvastatin-ether-glucuronide -G1 beta-glucuronidase
   atorvastatin-ether-glucuronide -G1 + 2 H2O -> atorvastatin-acid + 2 D-glucuronate  (cytosol)
   Genes: 1154943.3.161_56.peg

45. atorvastatin-lactone-ether-glucuronide / G3 beta-glucuronidase
   atorvastatin-lactone-ether-glucuronide / G3 + H2O -> atorvastatin-lactone + D-glucuronate  (cytosol)
   Genes: 1154943.3.161_56.peg

46. Bis-(P-Hydroxy-Phenyl)-Pyridyl-2-Methane Glucuronide beta-glucuronidase
   Bis-(P-Hydroxy-Phenyl)-Pyridyl-2-Methane Glucuronide + H2O -> (Bis-(P-Hydroxyphenyl)-Pyridyl-2-Methane + D-glucuronate + H+  (cytosol)
   Genes: 1154943.3.161_56.peg

47. BILR M10 beta-glucuronidase
   BILR M10 + H2O -> BILR 355 + D-glucuronate + H+  (cytosol)
   Genes: 1154943.3.161_56.peg

48. BILR M12 beta-glucuronidase
   BILR M12 + H2O -> BILR M7 + D-glucuronate + H+  (cytosol)
   Genes: 1154943.3.161_56.peg

49. BILR M15 beta-glucuronidase
   BILR M15 + H2O -> BILR M14 + D-glucuronate + H+  (cytosol)
   Genes: 1154943.3.161_56.peg

50. BILR M16 beta-glucuronidase
   BILR M16 + H2O -> BILR 355 + D-glucuronate + H+  (cytosol)
   Genes: 1154943.3.161_56.peg

51. Bosentan Glucuronide beta-glucuronidase
   Bosentan Glucuronide + H2O -> Bosentan + D-glucuronate + H+  (cytosol)
   Genes: 1154943.3.161_56.peg

52. Benzoic Acid Glucuronide beta-glucuronidase
   Benzoic Acid Glucuronide + H2O -> benzoate + D-glucuronate + H+  (cytosol)
   Genes: 1154943.3.161_56.peg

53. S-carboxy ibuprofen beta-glucuronidase
   S-carboxy ibuprofen glucuronide + H2O -> S-carboxy ibuprofen + D-glucuronate + H+  (cytosol)
   Genes: 1154943.3.161_56.peg

54. Carbamazepine Glucuronide beta-glucuronidase
   Carbamazepine Glucuronide + H2O -> Carbamazepine + D-glucuronate  (cytosol)
   Genes: 1154943.3.161_56.peg

55. CD6168 Glucuronide beta-glucuronidase
   CD6168 Glucuronide + H2O -> CD6168 + D-glucuronate + 2 H+  (cytosol)
   Genes: 1154943.3.161_56.peg

56. Chloramphenicol 3-Glucuronide beta-glucuronidase
   Chloramphenicol 3-Glucuronide + H2O -> Chloramphenicol + D-glucuronate  (cytosol)
   Genes: 1154943.3.161_56.peg

57. Chloramphenicol Microbiota nitroreduction
   Chloramphenicol + H+ + NADPH <-> H2O + NADP+ + Nitrosochloramphenicol  (cytosol)
   Genes: 1154943.3.1110.peg or 1154943.3.1206.peg or 1154943.3.607.peg

58. Carboxycelecoxib Glucuronide beta-glucuronidase
   Carboxycelecoxib Glucuronide + H2O -> Carboxycelecoxib + D-glucuronate + H+  (cytosol)
   Genes: 1154943.3.161_56.peg

59. Celecoxib Glucuronide beta-glucuronidase
   Celecoxib Glucuronide + H2O -> Celecoxib + D-glucuronate  (cytosol)
   Genes: 1154943.3.161_56.peg

60. Clopidogrel Acyl-Beta-D-Glucuronide beta-glucuronidase
   Clopidogrel Acyl-Beta-D-Glucuronide + H2O -> Clopidogrel Carboxylic Acid + D-glucuronate  (cytosol)
   Genes: 1154943.3.161_56.peg

61. cerivastatin-M1-glucuronide beta-glucuronidase
   cerivastatin-M1-glucuronide + H2O -> cerivastatin-M1 + D-glucuronate  (cytosol)
   Genes: 1154943.3.161_56.peg

62. cerivastatin-M23-glucuronide beta-glucuronidase
   cerivastatin-M23-glucuronide + H2O -> cerivastatin-M23 + D-glucuronate  (cytosol)
   Genes: 1154943.3.161_56.peg

63. Clonazepam Microbiota nitroreduction
   Clonazepam + 3 H+ + 3 NADPH <-> 7-Aminoclonazepam + 2 H2O + 3 NADP+  (cytosol)
   Genes: 1154943.3.1110.peg or 1154943.3.1206.peg or 1154943.3.607.peg

64. Deaminated Amiodarone Glucuronide (M14) beta-glucuronidase
   Deaminated Amiodarone Glucuronide (M14) + H2O -> Deaminated Amiodarone (M5) + D-glucuronate  (cytosol)
   Genes: 1154943.3.161_56.peg

65. Diclofenac Acyl Glucuronide beta-glucuronidase
   Diclofenac Acyl Glucuronide + H2O -> Diclofenac + D-glucuronate + H+  (cytosol)
   Genes: 1154943.3.161_56.peg

66. Di-N-Desethylamiodarone Glucuronide Conjugate (DDEA_Glc) beta-glucuronidase
   Di-N-Desethylamiodarone Glucuronide Conjugate (DDEA_Glc) + H2O -> Di-N-Desethylamiodarone (DDEA) + D-glucuronate  (cytosol)
   Genes: 1154943.3.161_56.peg

67. Desmethylastemozole Glucuronide beta-glucuronidase
   Desmethylastemozole Glucuronide + H2O -> Desmethylastemizole + D-glucuronate  (cytosol)
   Genes: 1154943.3.161_56.peg

68. Cytidine Deaminase (Gemcitabine)
   Gemcitabine + H2O + H+ -> 2,2-Difluorodeoxyuridine + Ammonium  (cytosol)
   Genes: 1154943.3.228.peg

69. Digoxin 16-Glucuronide beta-glucuronidase
   Digoxin 16-Glucuronide + H2O -> Digoxin + D-glucuronate + H+  (cytosol)
   Genes: 1154943.3.161_56.peg

70. Deleobuvir Glucuronide beta-glucuronidase
   Deleobuvir Glucuronide + H2O -> Deleobuvir + D-glucuronate + 2 H+  (cytosol)
   Genes: 1154943.3.161_56.peg

71. Donepezil Metabolite M11 beta-glucuronidase
   Donepezil Metabolite M11 + H2O -> 6-O-Desmethyldonepezil + D-glucuronate  (cytosol)
   Genes: 1154943.3.161_56.peg

72. Donepezil Metabolite M12 beta-glucuronidase
   Donepezil Metabolite M12 + H2O -> 5-O-Desmethyl Donepezil + D-glucuronate  (cytosol)
   Genes: 1154943.3.161_56.peg

73. Donepezil Metabolite M13 beta-glucuronidase
   Donepezil Metabolite M13 + H2O -> Donepezil Metabolite M9 + D-glucuronate  (cytosol)
   Genes: 1154943.3.161_56.peg

74. Donepezil Metabolite M14 beta-glucuronidase
   Donepezil Metabolite M14 + H2O -> Donepezil Metabolite M9 + D-glucuronate  (cytosol)
   Genes: 1154943.3.161_56.peg

75. Etravarine Dihydroxylated Glucuronide beta-glucuronidase
   Etravarine Dihydroxylated Glucuronide + H2O -> Etravarine Dihydroxylated (M4, M5, M6) + D-glucuronate + H+  (cytosol)
   Genes: 1154943.3.161_56.peg

76. Dihydroxyvoriconazole Glucuronide beta-glucuronidase
   Dihydroxyvoriconazole Glucuronide + H2O -> Dihydroxyvoriconazole + D-glucuronate + H+  (cytosol)
   Genes: 1154943.3.161_56.peg

77. Dextrorphan O-Glucuronide beta-glucuronidase
   Dextrorphan O-Glucuronide + H2O -> Dextrorphan + D-glucuronate + H+  (cytosol)
   Genes: 1154943.3.161_56.peg

78. Efavirenz Glucuronide beta-glucuronidase
   Efavirenz Glucuronide + H2O -> Efavirenz + D-glucuronate + H+  (cytosol)
   Genes: 1154943.3.161_56.peg

79. Eltrombopag Glucuronide (M2) beta-glucuronidase
   Eltrombopag Glucuronide (M2) + H2O -> Eltrombopag + D-glucuronate + H+  (cytosol)
   Genes: 1154943.3.161_56.peg

80. Eltrombopag M4 (Glucuronide Conjugate) beta-glucuronidase
   Eltrombopag M4 (Glucuronide Conjugate) + H2O -> D-glucuronate + H+ + Sb_Y (Intermediate Of M4)  (cytosol)
   Genes: 1154943.3.161_56.peg

81. Estradiol-17-glucuronide beta-glucuronidase
   17beta-estradiol 3-glucosiduronic acid + H2O -> Estradiol c + D-glucuronate + H+  (cytosol)
   Genes: 1154943.3.161_56.peg

82. Estriol-16-glucuronide beta-glucuronidase
   16-Glucuronide-estriol + H2O -> Estriol c + D-glucuronate + H+  (cytosol)
   Genes: 1154943.3.161_56.peg

83. Estrone-3-glucuronide beta-glucuronidase
   estrone 3-glucosiduronic acid + H2O -> Estrone cytosol + D-glucuronate + H+  (cytosol)
   Genes: 1154943.3.161_56.peg

84. Ezetimibe Glucuronide beta-glucuronidase
   Ezetimibe Glucuronide + H2O -> Ezetimibe + D-glucuronate  (cytosol)
   Genes: 1154943.3.161_56.peg

85. fluvstatin-glucuronide beta-glucuronidase
   fluvstatin-glucuronide + H2O -> fluvastatin + D-glucuronate  (cytosol)
   Genes: 1154943.3.161_56.peg

86. des-isopropyl-dihydro-fluvastatin-tetranor-glucuronide beta-glucuronidase
   des-isopropyl-dihydro-fluvastatin-tetranor-glucuronide + H2O -> des-isopropyl-dihydro-fluvastatin-tetranor + D-glucuronate  (cytosol)
   Genes: 1154943.3.161_56.peg

87. Galantamine Glucuronide beta-glucuronidase
   Galantamine Glucuronide + H2O -> D-glucuronate + Galantamine  (cytosol)
   Genes: 1154943.3.161_56.peg

88. Gemfibrozil 1-O-Beta-Glucuronide beta-glucuronidase
   Gemfibrozil 1-O-Beta-Glucuronide + H2O -> D-glucuronate + Gemfibrozil + H+  (cytosol)
   Genes: 1154943.3.161_56.peg

89. M3 Glucuronide beta-glucuronidase
   M3 Glucuronide + H2O -> D-glucuronate + Gemfibrozil M3 (Benzoic Acid Metabolite) + H+  (cytosol)
   Genes: 1154943.3.161_56.peg

90. M2 Glucuronide beta-glucuronidase
   M2 Glucuronide + H2O -> D-glucuronate + Gemfibrozil M2 (Benzyl Alcohol Metabolite) + H+  (cytosol)
   Genes: 1154943.3.161_56.peg

91. M1 Glucuronide beta-glucuronidase
   M1 Glucuronide + H2O -> D-glucuronate + Gemfibrozil M1 (4-Ring Hydroxylated Metabolite) + H+  (cytosol)
   Genes: 1154943.3.161_56.peg

92. glucuronide-thiomethyl-acetaminophen conjugate beta-glucuronidase
   glucuronide-thiomethyl-acetaminophen conjugate + H2O -> D-glucuronate + thiomethyl-conjugate-acetaminophen  (cytosol)
   Genes: 1154943.3.161_56.peg

93. Hesperetin 3 7-Diglucuronide beta-glucuronidase
   H2O + Hesperetin 3,7-Diglucuronide -> D-glucuronate + Hesperetin 7-O-Glucuronide (Aglycone Of Hesperidin)  (cytosol)
   Genes: 1154943.3.161_56.peg

94. Hesperetin 7-O-Glucuronide (Aglycone Of Hesperidin) beta-glucuronidase
   H2O + Hesperetin 7-O-Glucuronide (Aglycone Of Hesperidin) -> D-glucuronate + Hesperetin  (cytosol)
   Genes: 1154943.3.161_56.peg

95. Hesperetin 3 7-Diglucuronide beta-glucuronidase
   H2O + Hesperetin 3,7-Diglucuronide -> D-glucuronate + Hesperetin 3-O-Glucuronide (Aglycone Of Hesperidin)  (cytosol)
   Genes: 1154943.3.161_56.peg

96. Hesperetin 3-O-Glucuronide (Aglycone Of Hesperidin) beta-glucuronidase
   H2O + Hesperetin 3-O-Glucuronide (Aglycone Of Hesperidin) -> D-glucuronate + Hesperetin  (cytosol)
   Genes: 1154943.3.161_56.peg

97. Hesperetin 3-O-Glucuronide 7-Sulfate beta-glucuronidase
   H2O + Hesperetin 3-O-Glucuronide 7-Sulfate -> D-glucuronate + H+ + Hesperetin 7-O-Sulfate  (cytosol)
   Genes: 1154943.3.161_56.peg

98. Hesperetin 7-O-Glucuronide 3-Sulfate beta-glucuronidase
   H2O + Hesperetin 7-O-Glucuronide 3-Sulfate -> D-glucuronate + H+ + Hesperetin 3-O-Sulfate  (cytosol)
   Genes: 1154943.3.161_56.peg

99. ibuprofen acyl glucuronide beta-glucuronidase
   H2O + ibuprofen acyl glucuronide -> D-glucuronate + H+ + ibuprofen-S  (cytosol)
   Genes: 1154943.3.161_56.peg

100. Indomethacin Glucuronide beta-glucuronidase
   H2O + Indomethacin Glucuronide -> D-glucuronate + H+ + Indomethacin  (cytosol)
   Genes: 1154943.3.161_56.peg

101. Indanyl Glucuronide M1 beta-glucuronidase
   H2O + Indanyl Glucuronide M1 -> D-glucuronate + H+ + Indinavir  (cytosol)
   Genes: 1154943.3.161_56.peg

102. Isosorbide 5-Mononitrate 2-Beta-D-Glucuronide beta-glucuronidase
   H2O + Isosorbide 5-Mononitrate 2-Beta-D-Glucuronide -> D-glucuronate + Isosorbide 5-Mononitrate  (cytosol)
   Genes: 1154943.3.161_56.peg

103. Ketoprofen Glucuronide beta-glucuronidase
   H2O + Ketoprofen Glucuronide -> D-glucuronate + H+ + Ketoprofen (2-(3-Benzoylphenyl)Propionic Acid)  (cytosol)
   Genes: 1154943.3.161_56.peg

104. Losartan-N1-glucuronide beta-glucuronidase
   H2O + Losartan-N1-glucuronide -> D-glucuronate + H+ + Losartan  (cytosol)
   Genes: 1154943.3.161_56.peg

105. Losartan-M4 (glucuronide derivative) beta-glucuronidase
   H2O + Losartan-M4 (glucuronide derivative) -> D-glucuronate + H+ + Losartan-E3174/ losartan-M6  (cytosol)
   Genes: 1154943.3.161_56.peg

106. Losartan-N2-glucuronide / Losartan-M7 beta-glucuronidase
   H2O + Losartan-N2-glucuronide / Losartan-M7 -> D-glucuronate + H+ + Losartan  (cytosol)
   Genes: 1154943.3.161_56.peg

107. Midazolam-glucuronide beta-glucuronidase
   H2O + Midazolam-Glucuronide -> D-glucuronate + H+ + Midazolam  (cytosol)
   Genes: 1154943.3.161_56.peg

108. Midazolam Glucuronide beta-glucuronidase
   H2O + Midazolam Glucuronide -> D-glucuronate + Midazolam  (cytosol)
   Genes: 1154943.3.161_56.peg

109. Misonidazole Glucuronide beta-glucuronidase
   H2O + Misonidazole Glucuronide -> D-glucuronate + Misonidazole  (cytosol)
   Genes: 1154943.3.161_56.peg

110. Morphine 3-Glucuronide beta-glucuronidase
   H2O + Morphine 3-Glucuronide -> D-glucuronate + H+ + Morphine  (cytosol)
   Genes: 1154943.3.161_56.peg

111. Morphine 6-Glucuronide beta-glucuronidase
   H2O + Morphine 6-Glucuronide -> D-glucuronate + H+ + Morphine  (cytosol)
   Genes: 1154943.3.161_56.peg

112. Metronidazole Beta-D-Glucuronide beta-glucuronidase
   H2O + Metronidazole Beta-D-Glucuronide -> D-glucuronate + Metronidazole  (cytosol)
   Genes: 1154943.3.161_56.peg

113. Nisoldipine (M5) Glucuronide beta-glucuronidase
   H2O + Nisoldipine (M5) Glucuronide -> D-glucuronate + H+ + Nisoldipine (M5)  (cytosol)
   Genes: 1154943.3.161_56.peg

114. Norverapamil Glucuronide beta-glucuronidase
   H2O + H+ + Norverapamil Glucuronide -> D-glucuronate + Norverapamil  (cytosol)
   Genes: 1154943.3.161_56.peg

115. Nitrazepam Microbiota nitroreduction
   3 H+ + 3 NADPH + Nitrazepam, Benzalin, Neozepam <-> 7-Amino Nitrozepam + 2 H2O + 3 NADP+  (cytosol)
   Genes: 1154943.3.1110.peg or 1154943.3.1206.peg or 1154943.3.607.peg

116. N-Hydroxylated Phenacetin Glucuronide beta-glucuronidase
   N-Hydroxylated Phenacetin Glucuronide + H2O -> N-Hydroxylated Phenacetin + D-glucuronate  (cytosol)
   Genes: 1154943.3.161_56.peg

117. O-Desmethylepigalantamine Glucuronide beta-glucuronidase
   H2O + O-Desmethylepigalantamine Glucuronide -> D-glucuronate + O-Desmethylepigalantamine  (cytosol)
   Genes: 1154943.3.161_56.peg

118. O-Desmethylgalantamine Glucuronide beta-glucuronidase
   H2O + O-Desmethylgalantamine Glucuronide -> D-glucuronate + O-Desmethylgalantamine  (cytosol)
   Genes: 1154943.3.161_56.peg

119. Etravarine Monohydroxylated Glucuronide (M7) beta-glucuronidase
   H2O + Etravarine Monohydroxylated Glucuronide (M7) -> D-glucuronate + H+ + Etravarine Monohydroxylated (M1, M2, M3)  (cytosol)
   Genes: 1154943.3.161_56.peg

120. Phenobarbital O-Glucuronide beta-glucuronidase
   H2O + Phenobarbital O-Glucuronide -> D-glucuronate + P-Hydroxyphenobarbital  (cytosol)
   Genes: 1154943.3.161_56.peg

121. 3-(3-Hydroxyphenyl)Propionate Glucuronide beta-glucuronidase
   H2O + 3-(3-Hydroxyphenyl)Propionate Glucuronide -> D-glucuronate + p-hydroxyphenylpropionic acid  (cytosol)
   Genes: 1154943.3.161_56.peg

122. Phenacetin Glucuronide beta-glucuronidase
   H2O + Phenacetin Glucuronide -> N-Hydroxylated Phenacetin + D-glucuronate  (cytosol)
   Genes: 1154943.3.161_56.peg

123. Probenecid Acyl Beta-D-Glucuronide beta-glucuronidase
   H2O + Probenecid Acyl Beta-D-Glucuronide -> D-glucuronate + H+ + Probenecid  (cytosol)
   Genes: 1154943.3.161_56.peg

124. Prontosil Glucuronide beta-glucuronidase
   H2O + Prontosil Glucuronide -> D-glucuronate + Prontosil  (cytosol)
   Genes: 1154943.3.161_56.peg

125. Propranolol Glucuronide beta-glucuronidase
   H2O + Propranolol Glucuronide -> D-glucuronate + Propranolol  (cytosol)
   Genes: 1154943.3.161_56.peg

126. Paroxetine Mii Glucuronide beta-glucuronidase
   H2O + Paroxetine Mii Glucuronide -> D-glucuronate + H+ + Paroxetine Mii  (cytosol)
   Genes: 1154943.3.161_56.peg

127. Paroxetine Mi Glucuronide beta-glucuronidase
   H2O + Paroxetine Mi Glucuronide -> D-glucuronate + H+ + Paroxetine Mi  (cytosol)
   Genes: 1154943.3.161_56.peg

128. pitavastatin-glucuronide beta-glucuronidase
   2 H2O + pitavastatin-glucuronide -> 2 D-glucuronate + 2 H+ + pitavastatin  (cytosol)
   Genes: 1154943.3.161_56.peg

129. pravastatin glucuronide beta-glucuronidase
   H2O + pravastatin glucuronide -> D-glucuronate + pravastatin  (cytosol)
   Genes: 1154943.3.161_56.peg

130. Lactam N-Glucuronide Of R406 beta-glucuronidase
   H2O + Lactam N-Glucuronide Of R406 -> D-glucuronate + H+ + R406  (cytosol)
   Genes: 1154943.3.161_56.peg

131. Glucuronide R529 beta-glucuronidase
   H2O + Glucuronide R529 -> D-glucuronate + H+ + R529  (cytosol)
   Genes: 1154943.3.161_56.peg

132. Regorafenib-glucuronide beta-glucuronidase
   H2O + regorafenib-N-ß-glucuronide -> D-glucuronate + H+ + Regorafenib  (cytosol)
   Genes: 1154943.3.161_56.peg

133. Repaglinide Acyl-Beta-D-Glucuronide beta-glucuronidase
   H2O + Repaglinide Acyl-Beta-D-Glucuronide -> D-glucuronate + H+ + Repaglinide  (cytosol)
   Genes: 1154943.3.161_56.peg

134. SKF 104557 Carbamyl Glucuronide beta-glucuronidase
   H2O + SKF 104557 Carbamyl Glucuronide -> CO2 + D-glucuronate + H+ + SKF 104557 (N-Despropyl Ropinirole)  (cytosol)
   Genes: 1154943.3.161_56.peg

135. SKF 96990 Glucuronide beta-glucuronidase
   H2O + SKF 96990 Glucuronide -> D-glucuronate + SKF 96990  (cytosol)
   Genes: 1154943.3.161_56.peg

136. SKF 89124 Glucuronide beta-glucuronidase
   H2O + SKF 89124 Glucuronide -> D-glucuronate + Hydroxy Ropinirole  (cytosol)
   Genes: 1154943.3.161_56.peg

137. rosuvastatin-glucuronide beta-glucuronidase
   2 H2O + rosuvastatin-glucuronide -> 2 D-glucuronate + 2 H+ + rosuvastatin  (cytosol)
   Genes: 1154943.3.161_56.peg

138. R-6-Hydroxywarfarin Glucuronate beta-glucuronidase
   R-6-Hydroxywarfarin Glucuronate + H2O -> R-6-Hydroxywarfarin + D-glucuronate + 2 H+  (cytosol)
   Genes: 1154943.3.161_56.peg

139. R-7-Hydroxy Warfarin Glucuronate beta-glucuronidase
   R-7-Hydroxy Warfarin Glucuronate + H2O -> R-7-Hydroxywarfarin + D-glucuronate + 2 H+  (cytosol)
   Genes: 1154943.3.161_56.peg

140. R-8-Hydroxywarfarin Glucuronate beta-glucuronidase
   R-8-Hydroxywarfarin Glucuronate + H2O -> R-8-Hydroxywarfarin + D-glucuronate + 2 H+  (cytosol)
   Genes: 1154943.3.161_56.peg

141. SCH 488128 beta-glucuronidase
   H2O + SCH 488128 -> Ezetimibe + D-glucuronate  (cytosol)
   Genes: 1154943.3.161_56.peg

142. SCH 57871 Glucuronide beta-glucuronidase
   H2O + SCH 57871 Glucuronide -> D-glucuronate + SCH 57871  (cytosol)
   Genes: 1154943.3.161_56.peg

143. Nw 1689 Acyl Glucuronide beta-glucuronidase
   H2O + Nw 1689 Acyl Glucuronide -> D-glucuronate + H+ + Nw 1689 (N-Dealkylated Safinamide)  (cytosol)
   Genes: 1154943.3.161_56.peg

144. Sulfathiazole Glucuronide beta-glucuronidase
   H2O + Sulfathiazole Glucuronide -> D-glucuronate + Sulfathiazole  (cytosol)
   Genes: 1154943.3.161_56.peg

145. simvastatin-acyl-glucuronide beta-glucuronidase
   H2O + simvastatin-acyl-glucuronide -> D-glucuronate + H+ + simvastatin dihydroxy acid form  (cytosol)
   Genes: 1154943.3.161_56.peg

146. 2-Sulfamoylacetylphenol Glucuronide beta-glucuronidase
   H2O + 2-Sulfamoylacetylphenol Glucuronide -> D-glucuronate + H+ + 2-Sulfamoylacetylphenol  (cytosol)
   Genes: 1154943.3.161_56.peg

147. SN38 glucuronide beta-glucuronidase
   H2O + SN38 glucuronide -> D-glucuronate + H+ + SN-38  (cytosol)
   Genes: 1154943.3.161_56.peg

148. Sulfinpyrazone Glucuronide beta-glucuronidase
   H2O + Sulfinpyrazone Glucuronide -> D-glucuronate + Sulfinpyrazone  (cytosol)
   Genes: 1154943.3.161_56.peg

149. Sulfinpyrazone Sulfone Glucuronide beta-glucuronidase
   H2O + Sulfinpyrazone Sulfone Glucuronide -> D-glucuronate + Sulfinpyrazone Sulfone  (cytosol)
   Genes: 1154943.3.161_56.peg

150. Sitagliptin M3 (Ether Glucuronide Conjugate Of A Hydroxylated Derivative) beta-glucuronidase
   H2O + Sitagliptin M3 (Ether Glucuronide Conjugate Of A Hydroxylated Derivative) -> D-glucuronate + Sitagliptin  (cytosol)
   Genes: 1154943.3.161_56.peg

151. Sitagliptin M4 (N-Carbomyl Glucuronide Conjugate) beta-glucuronidase
   H2O + H+ + Sitagliptin M4 (N-Carbomyl Glucuronide Conjugate) -> CO2 + D-glucuronate + Sitagliptin  (cytosol)
   Genes: 1154943.3.161_56.peg

152. S-4-Hydroxywarfarin Glucuronate beta-glucuronidase
   S-4-Hydroxywarfarin Glucuronate + H2O -> S-4-Hydroxywarfarin + D-glucuronate + 2 H+  (cytosol)
   Genes: 1154943.3.161_56.peg

153. S-6-Hydroxywarfarin Glucuronate beta-glucuronidase
   S-6-Hydroxywarfarin Glucuronate + H2O -> S-6-Hydroxywarfarin + D-glucuronate + 2 H+  (cytosol)
   Genes: 1154943.3.161_56.peg

154. N-(2-Methyl-3-Chlorophenyl)-Anthranilic Acid beta-glucuronidase
   H2O + N-(2-Methyl-3-Chlorophenyl)-Anthranilic Acid -> D-glucuronate + H+ + Tolfenamic Acid  (cytosol)
   Genes: 1154943.3.161_56.peg

155. Troglitazone Glucuronide beta-glucuronidase
   H2O + Troglitazone Glucuronide -> D-glucuronate + Troglitazone  (cytosol)
   Genes: 1154943.3.161_56.peg

156. N-(2-Hydroxymethyl-3-Chlorophenyl)-Anthranilic Acid beta-glucuronidase
   H2O + N-(2-Hydroxymethyl-3-Chlorophenyl)-Anthranilic Acid -> D-glucuronate + H+ + Tolfenamic Acid 2  (cytosol)
   Genes: 1154943.3.161_56.peg

157. N-(2-Hydroxymethyl-3-Chloro-4-Hydroxyphenyl)-Anthranilic Acid beta-glucuronidase
   H2O + N-(2-Hydroxymethyl-3-Chloro-4-Hydroxyphenyl)-Anthranilic Acid -> D-glucuronate + H+ + Tolfenamic Acid 2A  (cytosol)
   Genes: 1154943.3.161_56.peg

158. N-(2-Formyl-3-Chlorophenyl) Anthranilic Acid beta-glucuronidase
   H2O + N-(2-Formyl-3-Chlorophenyl) Anthranilic Acid -> D-glucuronate + H+ + Tolfenamic Acid 3  (cytosol)
   Genes: 1154943.3.161_56.peg

159. Tolfenamic Acid M4A beta-glucuronidase
   H2O + Tolfenamic Acid M4A -> D-glucuronate + H+ + Tolfenamic Acid 1A  (cytosol)
   Genes: 1154943.3.161_56.peg

160. N-(2-Methyl-3- Chloro-4-Hydroxyphenyl)-Anthranilic Acid beta-glucuronidase
   H2O + N-(2-Methyl-3- Chloro-4-Hydroxyphenyl)-Anthranilic Acid -> D-glucuronate + H+ + Tolfenamic Acid 1A  (cytosol)
   Genes: 1154943.3.161_56.peg

161. Tolfenamic Acid M5A beta-glucuronidase
   H2O + Tolfenamic Acid M5A -> D-glucuronate + Tolfenamic Acid 1B  (cytosol)
   Genes: 1154943.3.161_56.peg

162. Tolfenamic Acid M5B beta-glucuronidase
   H2O + Tolfenamic Acid M5B -> D-glucuronate + N-(2-Methyl-3-Chloro-5-Hydroxyphenyl)-Anthranilic Acid  (cytosol)
   Genes: 1154943.3.161_56.peg

163. N-(2-Methyl-3-Chloro-5-Hydroxyphenyl)-Anthranilic Acid beta-glucuronidase
   H2O + N-(2-Methyl-3-Chloro-5-Hydroxyphenyl)-Anthranilic Acid -> D-glucuronate + H+ + Tolfenamic Acid 1B  (cytosol)
   Genes: 1154943.3.161_56.peg

164. N-(2-Carboxy-3-Chlorophenyl)-Anthranilic Acid beta-glucuronidase
   H2O + N-(2-Carboxy-3-Chlorophenyl)-Anthranilic Acid -> D-glucuronate + H+ + Tolfenamic Acid 4  (cytosol)
   Genes: 1154943.3.161_56.peg

165. N-(2-Methyl-3-Chloro-4-Metoxyphenyl)-Anthranilic Acid beta-glucuronidase
   H2O + N-(2-Methyl-3-Chloro-4-Metoxyphenyl)-Anthranilic Acid -> D-glucuronate + H+ + Tolfenamic Acid 1X  (cytosol)
   Genes: 1154943.3.161_56.peg

166. Telmisartan Glucuronide beta-glucuronidase
   H2O + Telmisartan Glucuronide -> D-glucuronate + H+ + Telmisartan  (cytosol)
   Genes: 1154943.3.161_56.peg

167. Tolcapone N-Acetyl Amino Glucuronide beta-glucuronidase
   H2O + Tolcapone N-Acetyl Amino Glucuronide -> D-glucuronate + Tolcapone N-Acetyl Amino Metabolite  (cytosol)
   Genes: 1154943.3.161_56.peg

168. Tolcapone Amine Glucuronide beta-glucuronidase
   H2O + Tolcapone Amine Glucuronide -> D-glucuronate + Tolcapone Amine Derivative  (cytosol)
   Genes: 1154943.3.161_56.peg

169. Tolcapone 3-Beta-D-Glucuronide beta-glucuronidase
   H2O + Tolcapone 3-Beta-D-Glucuronide -> D-glucuronate + Tolcapone  (cytosol)
   Genes: 1154943.3.161_56.peg

170. Tempol 1-O-Glucuronide And 4-O-Glucoside beta-glucuronidase
   H2O + Tempol 1-O-Glucuronide And 4-O-Glucoside -> D-glucuronate + H+ + Tempol 4-O-Glucoside  (cytosol)
   Genes: 1154943.3.161_56.peg

171. Tempol 4-O-Glucuronide beta-glucuronidase
   H2O + Tempol 4-O-Glucuronide -> D-glucuronate + H+ + Tempol Hydroxylamine  (cytosol)
   Genes: 1154943.3.161_56.peg

172. thiomethyl-sulphoxide-acetaminophen-glucuronide beta-glucuronidase
   H2O + thiomethyl-sulphoxide-acetaminophen-glucuronide -> D-glucuronate + thiomethyl-sulphoxide-conjugate-acetaminophen  (cytosol)
   Genes: 1154943.3.161_56.peg

173. Eltrombopag M3 (Glucuronide Conjugate) beta-glucuronidase
   2 S-Adenosyl-L-homocysteine + Eltrombopag M3 (Glucuronide Conjugate) + 4 H+ + 2 NADH -> 2 S-Adenosyl-L-methionine + D-glucuronate + 2 NAD+ + Sb-611855 (Intermediate Of M3)  (cytosol)
   Genes: 1154943.3.161_56.peg

174. glucuronide-conjugate of 3-methoxy-acetaminophen beta-glucuronidase
   S-Adenosyl-L-methionine + glucuronide-conjugate of 3-methoxy-acetaminophen + H2O -> 3-methoxy-acetaminophen + S-Adenosyl-L-homocysteine + D-glucuronate + H+  (cytosol)
   Genes: 1154943.3.161_56.peg

Subsystem: Drug metabolism